One subsystem of Psychrobacter_cryohalolentis_S24_bc20__testmultiplegenomes.RAST.fbamodel (TheMEMOLab/SalmonMicrobialGenomeAtlas_SMGA), a genome-scale metabolic model of Psychrobacter cryohalolentis: 9 reactions and 6 genes.
The model file names no subsystems; reactions are grouped by the subsystem or pathway that their identifiers have in BiGG, VMH, KEGG or MetaCyc, so a group may be only a fragment of its pathway.

1. D ribulose 5 phosphate formate lyase L 3 4 dihydroxybutan 2 one 4 phosphate forming, EC 4.1.99.12
   D-Ribulose5-phosphate → Formate + H+ + 3-4-dihydroxy-2-butanone4-phosphate  (cytosol_0)
   Genes: Psychrobacter_cryohalolentis_S24_bc20__testmultiplegenomes.RAST.CDS.106

2. 5 amino 6 D ribitylaminouracil butanedionetransferase, EC 2.5.1.78
   4--1-D-Ribitylamino-5-aminouracil + 3-4-dihydroxy-2-butanone4-phosphate → 2 H2O + Phosphate + H+ + 6-7-Dimethyl-8--1-D-ribityllumazine  (cytosol_0)
   Genes: Psychrobacter_cryohalolentis_S24_bc20__testmultiplegenomes.RAST.CDS.2572

3. 6 7 Dimethyl 8 1 D ribityllumazine 6 7 dimethyl 8 1 D ribityllumazine 2 3 butanediyltransferase, EC 2.5.1.9
   H+ + 2 6-7-Dimethyl-8--1-D-ribityllumazine → Riboflavin + 4--1-D-Ribitylamino-5-aminouracil  (cytosol_0)
   Genes: Psychrobacter_cryohalolentis_S24_bc20__testmultiplegenomes.RAST.CDS.2649

4. ATP:riboflavin 5'-phosphotransferase, EC 2.7.1.26
   ATP + Riboflavin ⇌ ADP + FMN + H+  (cytosol_0)
   Genes: Psychrobacter_cryohalolentis_S24_bc20__testmultiplegenomes.RAST.CDS.2217

5. ATP:FMN adenylyltransferase, EC 2.7.7.2
   ATP + FMN → PPi + FAD  (cytosol_0)
   Genes: Psychrobacter_cryohalolentis_S24_bc20__testmultiplegenomes.RAST.CDS.2217

6. GTP 7 8 8 9 dihydrolase diphosphate forming, EC 3.5.4.25
   3 H2O + GTP → PPi + Formate + 3 H+ + 2,5-Diamino-6-(5'-phosphoribosylamino)-4-pyrimidineone  (cytosol_0)
   Genes: Psychrobacter_cryohalolentis_S24_bc20__testmultiplegenomes.RAST.CDS.106 or Psychrobacter_cryohalolentis_S24_bc20__testmultiplegenomes.RAST.CDS.269

7. 2 5 Diamino 6 hydroxy 4 5 phosphoribosylamino pyrimidine 2 aminohydrolase, EC 3.5.4.26
   H2O + H+ + 2,5-Diamino-6-(5'-phosphoribosylamino)-4-pyrimidineone → NH3 + 5-Amino-6--5-phosphoribosylaminouracil  (cytosol_0)
   Genes: Psychrobacter_cryohalolentis_S24_bc20__testmultiplegenomes.RAST.CDS.2650

8. 5-amino-6-(5-phosphoribitylamino)uracil:NADP+ 1'-oxidoreductase, EC 1.1.1.193
   NADP + 5-Amino-6--5-phosphoribitylaminouracil ⇌ NADPH + H+ + 5-Amino-6--5-phosphoribosylaminouracil  (cytosol_0)
   Genes: Psychrobacter_cryohalolentis_S24_bc20__testmultiplegenomes.RAST.CDS.2650

9. 2,5-diamino-6-ribitylamino-4(3H)-pyrimidinone 5'-phosphate deaminase, EC 3.5.4.-
   H2O + H+ + 2,5-diamino-6-ribitylamino-4(3H)-pyrimidinone 5'-phosphate → NH3 + 5-Amino-6--5-phosphoribitylaminouracil  (cytosol_0)
   Genes: Psychrobacter_cryohalolentis_S24_bc20__testmultiplegenomes.RAST.CDS.2650

Genes: Psychrobacter_cryohalolentis_S24_bc20__testmultiplegenomes.RAST.CDS.106, Psychrobacter_cryohalolentis_S24_bc20__testmultiplegenomes.RAST.CDS.2217, Psychrobacter_cryohalolentis_S24_bc20__testmultiplegenomes.RAST.CDS.269, Psychrobacter_cryohalolentis_S24_bc20__testmultiplegenomes.RAST.CDS.2572, Psychrobacter_cryohalolentis_S24_bc20__testmultiplegenomes.RAST.CDS.2649, Psychrobacter_cryohalolentis_S24_bc20__testmultiplegenomes.RAST.CDS.2650

Subsystem: Riboflavin metabolism